Nucleotide salvage pathway in Streptococcus sanguinis SK678
Subsystem of AGORA2 Streptococcus sanguinis SK678, a genome-scale metabolic model of Streptococcus sanguinis SK678, version 2.01. It holds 4 reactions and 7 genes.

1. Adenine Phosphoribosyltransferase, EC 2.4.2.7, 2.4.2.8
   Adenine + 5-Phospho-alpha-D-ribose 1-diphosphate => AMP + Diphosphate  (cytosol)
   Genes: HMPREF9392_RS03730 or DQM63_RS06835

2. Guanine Phosphoribosyltransferase, EC 2.4.2.22, 2.4.2.7, 2.4.2.8
   Guanine + 5-Phospho-alpha-D-ribose 1-diphosphate => GMP + Diphosphate  (cytosol)
   Genes: HMPREF9392_RS10070

3. Hypoxanthine Phosphoribosyltransferase (Hypoxanthine), EC 2.4.2.8
   Hypoxanthine + 5-Phospho-alpha-D-ribose 1-diphosphate => IMP + Diphosphate  (cytosol)
   Genes: HMPREF9392_RS10070

4. uracil phosphoribosyltransferase, EC 2.4.2.9
   5-Phospho-alpha-D-ribose 1-diphosphate + uracil => Diphosphate + UMP  (cytosol)
   Genes: HMPREF9392_RS04030 and (upp or HMPREF9392_RS04030 or WP_002903337.1 or HMPREF9392_RS02240)